One subsystem of 25571 (SBRG/Pseudomonas_putida_GEMs), a genome-scale metabolic model of an organism or community that the file does not name: 3 reactions and 3 genes.
The model file names no subsystems; reactions are grouped by the subsystem or pathway that their identifiers have in BiGG, VMH, KEGG or MetaCyc, so a group may be only a fragment of its pathway.

- H+ [compartment p] + Sodium [cytosol] ⇌ H+ [cytosol] + Sodium [compartment p]. sodium proton antiporter HNA is 11 periplasm, encoded by PP_1587 or PP_4974.
- Phenylacetic acid [extracellular space] ⇌ Phenylacetic acid [compartment p]. Phenylacetic acid transport via outer membrane porin, encoded by PP_3271.
- H+ [compartment p] + Uridine [compartment p] ⇌ H+ [cytosol] + Uridine [cytosol]. uridine transport in via proton symport reversible periplasm, no gene assigned.

Subsystem: Transport, periplasmatic